Gut microbiome atlas model msp_0164: Alanine, aspartate and glutamate metabolism
Organism: [Ruminococcus] sp. 2789STDY5608794 & sp. 2789STDY5834890 / Firmicutes bacterium CAG:56 (metagenomic species pangenome msp_0164)
18 reactions.
The model file names no subsystems; reactions are grouped by the subsystem or pathway that their identifiers have in BiGG, VMH, KEGG or MetaCyc, so a group may be only a fragment of its pathway.

1. 2-Oxoglutaramate amidohydrolase, EC 3.5.1.3
   H2O + 2-Oxoglutaramate → NH3 + 2-Oxoglutarate  (cytosol)

2. L-Glutamate:NADP+ oxidoreductase (transaminating), EC 1.4.1.13
   NADPH + 2-Oxoglutarate + L-Glutamine + H+ → NADP + 2 L-Glutamate  (cytosol)

3. L-Glutamate:ammonia ligase (ADP-forming), EC 6.3.1.2
   ATP + NH3 + L-Glutamate → ADP + Phosphate + L-Glutamine + H+  (cytosol)

4. L-Glutamine amidohydrolase, EC 3.5.1.2, 3.5.1.38, 6.3.5.5
   H2O + L-Glutamine → NH3 + L-Glutamate  (cytosol)

5. L-Alanine:2-oxoglutarate aminotransferase, EC 2.6.1.2
   2-Oxoglutarate + L-Alanine ⇌ Pyruvate + L-Glutamate  (cytosol)

6. L-Glutamate 1-carboxy-lyase, EC 4.1.1.15, 4.1.1.19
   L-Glutamate + H+ → CO2 + GABA  (cytosol)

7. 4-Aminobutanoate:2-oxoglutarate aminotransferase, EC 2.6.1.19
   2-Oxoglutarate + GABA ⇌ L-Glutamate + 4-Oxobutanoate  (cytosol)

8. L-Aspartate:2-oxoglutarate aminotransferase, EC 2.6.1.1
   2-Oxoglutarate + L-Aspartate ⇌ L-Glutamate + Oxaloacetate  (cytosol)

9. L-aspartate:L-glutamine amido-ligase (AMP-forming), EC 6.3.5.4
   H2O + ATP + L-Aspartate + L-Glutamine → PPi + AMP + L-Glutamate + L-Asparagine  (cytosol)

10. L-Asparagine amidohydrolase, EC 3.5.1.1, 3.5.1.38
   H2O + L-Asparagine → NH3 + L-Aspartate  (cytosol)

11. L-Aspartic acid:oxygen oxidoreductase (deaminating), EC 1.4.3.2, 1.4.3.16
   H2O + O2 + L-Aspartate → NH3 + H2O2 + Oxaloacetate  (cytosol)

12. L-Aspartate:ammonia ligase (AMP-forming), EC 6.3.1.1
   ATP + NH3 + L-Aspartate → PPi + AMP + L-Asparagine  (cytosol)

13. L-Aspartate ammonia-lyase, EC 3.5.1.38, 4.3.1.1
   L-Aspartate → NH3 + Fumarate  (cytosol)

14. L-Citrulline:L-aspartate ligase (AMP-forming), EC 6.3.4.5
   ATP + L-Aspartate + Citrulline ⇌ PPi + AMP + L-Argininosuccinate  (cytosol)

15. N-(L-Argininosuccinate) arginie-lyase, EC 4.3.2.1
   L-Argininosuccinate → L-Arginine + Fumarate  (cytosol)

16. L-Glutamine:D-fructose-6-phosphate aminotransferase (hexose, EC 2.6.1.16
   L-Glutamine + D-fructose-6-phosphate → L-Glutamate + D-Glucosamine phosphate  (cytosol)

17. L-Glutamate:NADP+ oxidoreductase (deaminating), EC 1.4.1.3, 1.4.1.4
   NADPH + NH3 + 2-Oxoglutarate + H+ → H2O + NADP + L-Glutamate  (cytosol)

18. 2-Oxosuccinamate amidohydrolase, EC 3.5.1.3
   H2O + 2-Oxosuccinamate → NH3 + Oxaloacetate  (cytosol)